Gut microbiome atlas model msp_0839: Ubiquinone and other terpenoid-quinone biosynthesis
Organism: [Clostridium] sp. CAG:964 (metagenomic species pangenome msp_0839)
7 reactions.
The model file names no subsystems; reactions are grouped by the subsystem or pathway that their identifiers have in BiGG, VMH, KEGG or MetaCyc, so a group may be only a fragment of its pathway.

1. L-Tyrosine:2-oxoglutarate aminotransferase, EC 2.6.1.1, 2.6.1.1, 2.6.1.9, 2.6.1.5, 2.6.1.57, 2.6.1.9
   2-Oxoglutarate + L-Tyrosine ⇌ L-Glutamate + p-hydroxyphenylpyruvate  (cytosol)

2. O-succinylbenzoate-CoA synthase, EC 4.2.1.-, 4.2.1.113
   SHCHC → H2O + Succinylbenzoate  (cytosol)

3. 2-octaprenyl-6-hydroxyphenol methylase, EC 2.1.1.64
   S-Adenosyl-L-methionine + 2-Octaprenyl-6-hydroxyphenol → S-Adenosyl-homocysteine + H+ + 2-Octaprenyl-6-methoxyphenol  (cytosol)

4. 3-demethylubiquinone-9 3-o-methyltransferase, EC 2.1.1.64
   S-Adenosyl-L-methionine + 2-Octaprenyl-3-methyl-5-hydroxy-6-methoxy-1,4-benzoquinone ⇌ S-Adenosyl-homocysteine + Ubiquinone-8  (cytosol)

5. S-adenosyl-L-methionine:3-polyprenylcatechol 1-O-methyltransferase, EC 2.1.1.-
   S-Adenosyl-L-methionine + 3-Polyprenylcatechol ⇌ S-Adenosyl-homocysteine + 2-Polyprenyl-6-methoxyphenol  (cytosol)

6. rxn04673, EC 2.5.1.-
   1-4-Dihydroxy-2-naphthoate + Phytyl diphosphate → CO2 + PPi + H+ + Demethylphylloquinone  (cytosol)

7. 2-succinyl-5-enolpyruvyl-6-hydroxy-3-cyclohexene-1-carboxylate, EC 2.2.1.9
   2-Oxoglutarate + H+ + Isochorismate → CO2 + 2-Succinyl-5-enolpyruvyl-6-hydroxy-3-cyclohexene-1-carboxylate  (cytosol)